D-galacturonate degradation I in an organism or community that the file does not name
Subsystem of filtered-Reactions.tbl (DriesClose/Validation-PaRMMoSaHN), a genome-scale metabolic model of an organism or community that the file does not name. It holds 6 reactions and 2 genes.

reaction | equation | compartment | EC | gene rule | PMID
D-glucuronate aldose-ketose-isomerase | Glucuronate <-> D-Fructuronate | cytosol | 5.3.1.12 | KDHFCO_04510 | -
D-glucuronate aldose-ketose-isomerase | beta-D-Glucuronic acid <-> D-Fructuronate | cytosol | 5.3.1.12 | KDHFCO_04510 | -
ATP:2-dehydro-3-deoxy-D-gluconate 6-phosphotransferase | ATP + 2-keto-3-deoxygluconate -> H+ + ADP + 2-Keto-3-deoxy-6-phosphogluconate | cytosol | 2.7.1.178, 2.7.1.45 | KDHFCO_04515 | -
D-Galacturonate aldose-ketose-isomerase | D-Galacturonate <-> D-Tagaturonate | cytosol | 5.3.1.12 | KDHFCO_04510 | -
D-Galacturonate aldose-ketose-isomerase | galacturonate <-> D-Tagaturonate | cytosol | 5.3.1.12 | KDHFCO_04510 | -
ATP:2-dehydro-3-deoxy-D-gluconate 6-phosphotransferase | ATP + 2-keto-3-deoxygluconate -> H+ + ADP + 2-Dehydro-3-deoxy-D-galactonate 6-phosphate | cytosol | 2.7.1.178, 2.7.1.45 | KDHFCO_04515 | -

Genes: KDHFCO_04510, KDHFCO_04515